A KEGG organism pathway
Organism: Bos javanicus (banteng) (Eukaryotes > Animals > Mammals > Artiodactyla)
The steps and any description are KEGG's general ones. This genome's genes are matched to them by orthology.
Only part of this genome's gene assignments is listed here.

Reaction sequence 1
Step 1: beta-D-Glucose 6-phosphate <=> D-Glucono-1,5-lactone 6-phosphate. beta-D-Glucose 6-phosphate + NADP+ <=> D-Glucono-1,5-lactone 6-phosphate + NADPH + H+ (R02736, EC 1.1.1.363, 1.1.1.49). Catalysed by glucose-6-phosphate 1-dehydrogenase: G6PD (133242829). Alternatively: beta-D-Glucose 6-phosphate + NAD+ <=> D-Glucono-1,5-lactone 6-phosphate + NADH + H+ (R10907, EC 1.1.1.363). Catalysed by glucose-6-phosphate 1-dehydrogenase: G6PD.
Step 2: D-Glucono-1,5-lactone 6-phosphate <=> 6-Phospho-D-gluconate. D-Glucono-1,5-lactone 6-phosphate + H2O <=> 6-Phospho-D-gluconate (R02035, EC 3.1.1.31). Catalysed by 6-phosphogluconolactonase: PGLS (133250419).
Step 3: 6-Phospho-D-gluconate <=> D-Ribulose 5-phosphate. 6-Phospho-D-gluconate + NADP+ <=> D-Ribulose 5-phosphate + CO2 + NADPH + H+ (R01528, EC 1.1.1.44). Catalysed by 6-phosphogluconate dehydrogenase: PGD (133227804). Alternatively: 6-Phospho-D-gluconate + NAD+ <=> D-Ribulose 5-phosphate + CO2 + NADH + H+ (R10221, EC 1.1.1.343). Catalysed by 6-phosphogluconate dehydrogenase: PGD.

Further reactions
  Acetyl-CoA <=> Malonyl-CoA. ATP + Acetyl-CoA + HCO3- <=> ADP + Orthophosphate + Malonyl-CoA (R00742, EC 6.4.1.2). Catalysed by acetyl-CoA carboxylase / biotin carboxylase 2: ACACB (133228979); acetyl-CoA carboxylase / biotin carboxylase 1: ACACA (133231754).
  3-Hydroxypropionyl-CoA <=> Propenoyl-CoA. 3-Hydroxypropionyl-CoA <=> Propenoyl-CoA + H2O (R03045, EC 4.2.1.17). Catalysed by enoyl-CoA hydratase / 3-hydroxyacyl-CoA dehydrogenase / 3,2-trans-enoyl-CoA isomerase: EHHADH (133245948); enoyl-CoA hydratase / long-chain 3-hydroxyacyl-CoA dehydrogenase: HADHA (133257330).
  Propanoyl-CoA <=> (S)-Methylmalonyl-CoA. ATP + Propanoyl-CoA + HCO3- <=> ADP + Orthophosphate + (S)-Methylmalonyl-CoA (R01859, EC 6.4.1.3). Catalysed by propionyl-CoA carboxylase alpha subunit: PCCA (133258569); propionyl-CoA carboxylase beta subunit: PCCB (133253894).
  (R)-Methylmalonyl-CoA <=> Succinyl-CoA (R00833, EC 5.4.99.2). Catalysed by methylmalonyl-CoA mutase: MMUT (133236375).
  Succinate <=> Fumarate. Quinone + Succinate <=> Hydroquinone + Fumarate (R02164, EC 1.3.5.1). Catalysed by succinate dehydrogenase (ubiquinone) cytochrome b560 subunit: SDHC (133237994), 133258534.
  Fumarate <=> (S)-Malate. (S)-Malate <=> Fumarate + H2O (R01082, EC 4.2.1.2). Catalysed by fumarate hydratase, class II: FH (133227696).
  Crotonoyl-CoA <=> (S)-3-Hydroxybutanoyl-CoA. (S)-3-Hydroxybutanoyl-CoA <=> Crotonoyl-CoA + H2O (R03026, EC 4.2.1.17). Catalysed by enoyl-CoA hydratase / 3-hydroxyacyl-CoA dehydrogenase / 3,2-trans-enoyl-CoA isomerase: EHHADH; enoyl-CoA hydratase / long-chain 3-hydroxyacyl-CoA dehydrogenase: HADHA.
  (S)-3-Hydroxybutanoyl-CoA <=> Acetoacetyl-CoA. (S)-3-Hydroxybutanoyl-CoA + NAD+ <=> Acetoacetyl-CoA + NADH + H+ (R01975, EC 1.1.1.35). Catalysed by 3-hydroxyacyl-CoA dehydrogenase: HADH (133249278); enoyl-CoA hydratase / 3-hydroxyacyl-CoA dehydrogenase / 3,2-trans-enoyl-CoA isomerase: EHHADH.
  Pyruvate <=> Oxaloacetate. ATP + Pyruvate + HCO3- <=> ADP + Orthophosphate + Oxaloacetate (R00344, EC 6.4.1.1). Catalysed by pyruvate carboxylase: PC (133241508).
  Oxaloacetate <=> (S)-Malate. (S)-Malate + NAD+ <=> Oxaloacetate + NADH + H+ (R00342, EC 1.1.1.37). Catalysed by malate dehydrogenase: MDH2 (133238632).
  2-Oxoglutarate <=> Isocitrate. Isocitrate + NADP+ <=> 2-Oxoglutarate + CO2 + NADPH + H+ (R00267, EC 1.1.1.42). Catalysed by isocitrate dehydrogenase: IDH1 (133227925), IDH2 (133234195).
  Isocitrate <=> cis-Aconitate. Isocitrate <=> cis-Aconitate + H2O (R01900, EC 4.2.1.3). Catalysed by aconitate hydratase: ACO2 (133248445), ACO1 (133252460).
  cis-Aconitate <=> Citrate. Citrate <=> cis-Aconitate + H2O (R01325, EC 4.2.1.3). Catalysed by aconitate hydratase: ACO2, ACO1.
  Citrate <=> Acetyl-CoA. ATP + Citrate + CoA <=> ADP + Orthophosphate + Acetyl-CoA + Oxaloacetate (R00352, EC 2.3.3.8). Catalysed by ATP citrate (pro-S)-lyase: ACLY (133232429).
  Isocitrate <=> Oxalosuccinate. Isocitrate + NADP+ <=> Oxalosuccinate + NADPH + H+ (R01899, EC 1.1.1.42). Catalysed by isocitrate dehydrogenase: IDH1, IDH2.
  Oxalosuccinate <=> 2-Oxoglutarate. Oxalosuccinate <=> 2-Oxoglutarate + CO2 (R00268, EC 1.1.1.42). Catalysed by isocitrate dehydrogenase: IDH1, IDH2.
  2-Oxoglutarate <=> L-Glutamate. L-Glutamate + NADP+ + H2O <=> 2-Oxoglutarate + Ammonia + NADPH + H+ (R00248, EC 1.4.1.3). Catalysed by glutamate dehydrogenase (NAD(P)+): GLUD1 (133240548).
  3-Phospho-D-glycerate <=> 3-Phospho-D-glyceroyl phosphate. ATP + 3-Phospho-D-glycerate <=> ADP + 3-Phospho-D-glyceroyl phosphate (R01512, EC 2.7.2.3). Catalysed by phosphoglycerate kinase: PGK2 (133236389), PGK1 (133243127).
  3-Phospho-D-glyceroyl phosphate <=> D-Glyceraldehyde 3-phosphate. D-Glyceraldehyde 3-phosphate + Orthophosphate + NAD+ <=> 3-Phospho-D-glyceroyl phosphate + NADH + H+ (R01061, EC 1.2.1.12). Catalysed by glyceraldehyde 3-phosphate dehydrogenase (phosphorylating): GAPDH (133248255).
  D-Glyceraldehyde 3-phosphate <=> Glycerone phosphate (R01015, EC 5.3.1.1). Catalysed by triosephosphate isomerase (TIM): TPI1 (133248234).
  D-Glyceraldehyde 3-phosphate + Glycerone phosphate <=> D-Fructose 1,6-bisphosphate. D-Fructose 1,6-bisphosphate <=> Glycerone phosphate + D-Glyceraldehyde 3-phosphate (R01068, EC 4.1.2.13). Catalysed by fructose-bisphosphate aldolase, class I: ALDOC (133231871), ALDOA (133238449), ALDOB (133253100).
  D-Erythrose 4-phosphate + Glycerone phosphate <=> Sedoheptulose 1,7-bisphosphate. Sedoheptulose 1,7-bisphosphate <=> Glycerone phosphate + D-Erythrose 4-phosphate (R01829, EC 4.1.2.13). Catalysed by fructose-bisphosphate aldolase, class I: ALDOC, ALDOA, ALDOB.
  D-Ribose 5-phosphate <=> D-Ribulose 5-phosphate (R01056, EC 5.3.1.6). Catalysed by ribose 5-phosphate isomerase A: RPIA (133257108).
  Glutaryl-CoA <=> Crotonoyl-CoA. Glutaryl-CoA + Electron-transferring flavoprotein <=> Crotonoyl-CoA + Reduced electron-transferring flavoprotein + CO2 (R02488, EC 1.3.8.6). Catalysed by glutaryl-CoA dehydrogenase: GCDH (133250571).
  L-2-Aminoadipate <=> 2-Oxoadipate. L-2-Aminoadipate + 2-Oxoglutarate <=> 2-Oxoadipate + L-Glutamate (R01939, EC 2.6.1.39). Catalysed by kynurenine/2-aminoadipate aminotransferase: AADAT (133252382).
  L-Serine <=> Hydroxypyruvate. L-Serine + Glyoxylate <=> Hydroxypyruvate + Glycine (R00588, EC 2.6.1.45). Catalysed by alanine-glyoxylate transaminase / serine-glyoxylate transaminase / serine-pyruvate transaminase: AGXT (133244990).
  Hydroxypyruvate <=> D-Glycerate. D-Glycerate + NAD+ <=> Hydroxypyruvate + NADH + H+ (R01388, EC 1.1.1.81). Catalysed by glyoxylate/hydroxypyruvate reductase: 133227539, GRHPR (133252776).
  D-Glycerate <=> 2-Phospho-D-glycerate. D-Glycerate + ATP <=> 2-Phospho-D-glycerate + ADP (R08572, EC 2.7.1.165). Catalysed by glycerate 2-kinase: GLYCTK (133235350).
  5-Carboxy-2-pentenoyl-CoA <=> (3S)-3-Hydroxyadipyl-CoA. 5-Carboxy-2-pentenoyl-CoA + H2O <=> (3S)-3-Hydroxyadipyl-CoA (R06942, EC 4.2.1.17). Catalysed by enoyl-CoA hydratase / 3-hydroxyacyl-CoA dehydrogenase / 3,2-trans-enoyl-CoA isomerase: EHHADH; enoyl-CoA hydratase / long-chain 3-hydroxyacyl-CoA dehydrogenase: HADHA.
  (3S)-3-Hydroxyadipyl-CoA <=> 3-Oxoadipyl-CoA. (3S)-3-Hydroxyadipyl-CoA + NAD+ <=> 3-Oxoadipyl-CoA + NADH + H+ (R06941, EC 1.1.1.35). Catalysed by 3-hydroxyacyl-CoA dehydrogenase: HADH; enoyl-CoA hydratase / 3-hydroxyacyl-CoA dehydrogenase / 3,2-trans-enoyl-CoA isomerase: EHHADH.
  Oxaloacetate <=> L-Aspartate. L-Aspartate + 2-Oxoglutarate <=> Oxaloacetate + L-Glutamate (R00355, EC 2.6.1.1). Catalysed by aspartate aminotransferase, mitochondrial: GOT2 (133230253).
  Acetate <=> Acetyl-CoA. ATP + Acetate + CoA <=> AMP + Diphosphate + Acetyl-CoA (R00235, EC 6.2.1.1). Catalysed by acetyl-CoA synthetase: ACSS1 (133259217), ACSS2 (133259636).
  (2R)-3-Sulfolactate <=> 3-Sulfopyruvate. (2R)-3-Sulfolactate + NAD+ <=> 3-Sulfopyruvate + NADH + H+ (R07136, EC 1.1.1.37). Catalysed by malate dehydrogenase: MDH2.
  3-Oxopropanoate <=> Acetyl-CoA. 3-Oxopropanoate + CoA + NAD+ <=> Acetyl-CoA + CO2 + NADH + H+ (R00705, EC 1.2.1.18, 1.2.1.27). Catalysed by malonate-semialdehyde dehydrogenase (acetylating) / methylmalonate-semialdehyde dehydrogenase: ALDH6A1 (133254949).
  3-Oxopropanoate <=> Acetyl-CoA. 3-Oxopropanoate + CoA + NADP+ <=> Acetyl-CoA + CO2 + NADPH + H+ (R00706, EC 1.2.1.18). Catalysed by malonate-semialdehyde dehydrogenase (acetylating) / methylmalonate-semialdehyde dehydrogenase: ALDH6A1.
  Glycerone <=> Glycerone phosphate. ATP + Glycerone <=> ADP + Glycerone phosphate (R01011, EC 2.7.1.29). Catalysed by triose/dihydroxyacetone kinase / FAD-AMP lyase (cyclizing): TKFC (133241283).
  D-Fructose 6-phosphate <=> D-Fructose 1,6-bisphosphate. ATP + D-Fructose 6-phosphate <=> ADP + D-Fructose 1,6-bisphosphate (R00756, EC 2.7.1.11). Catalysed by 6-phosphofructokinase 1: PFKM (133247466), PFKL (133251083), PFKP (133259274).
  Acetaldehyde <=> Acetate. Acetaldehyde + NAD+ + H2O <=> Acetate + NADH + H+ (R00710, EC 1.2.1.3). Catalysed by aldehyde dehydrogenase (NAD+): ALDH3A2 (133232145); aldehyde dehydrogenase family 9 member A1: ALDH9A1 (133237573).
  Acetaldehyde <=> Acetate. Acetaldehyde + NADP+ + H2O <=> Acetate + NADPH + H+ (R00711, EC 1.2.1.5). Catalysed by aldehyde dehydrogenase (NAD(P)+): ALDH3A1 (133232142), 133241547, ALDH3B1 (133241555).
  Ethylene oxide <=> Ethylene glycol. Ethylene oxide + H2O <=> Ethylene glycol (R05842, EC 3.3.2.10). Catalysed by soluble epoxide hydrolase / lipid-phosphate phosphatase: EPHX2 (133252909).
  Glycolate <=> Glyoxylate. Glycolate + NADP+ <=> Glyoxylate + NADPH + H+ (R00465, EC 1.1.1.79). Catalysed by glyoxylate/hydroxypyruvate reductase: 133227539, GRHPR.
  Glycolate <=> Glyoxylate. Glycolate + Oxygen <=> Glyoxylate + Hydrogen peroxide (R00475, EC 1.1.3.15). Catalysed by (S)-2-hydroxy-acid oxidase: HAO2 (133243089), HAO1 (133259316).
  Succinate <=> Succinyl-CoA. ITP + Succinate + CoA <=> IDP + Orthophosphate + Succinyl-CoA (R00727, EC 6.2.1.4). Catalysed by succinyl-CoA synthetase alpha subunit: SUCLG1 (133257167); succinyl-CoA synthetase beta subunit: SUCLG2 (133235233), SUCLA2 (133258218).
  Fumarate + Acetoacetate <=> 4-Fumarylacetoacetate. Acetoacetate + Fumarate <=> 4-Fumarylacetoacetate + H2O (R01364, EC 3.7.1.2). Catalysed by fumarylacetoacetase: FAH (133234254).
  Pyruvate <=> Phosphoenolpyruvate. ATP + Pyruvate <=> ADP + Phosphoenolpyruvate (R00200, EC 2.7.1.40). Catalysed by pyruvate kinase: PKM (133255727).
  Pyruvate <=> Acetyl-CoA. Pyruvate + CoA + NAD+ <=> Acetyl-CoA + CO2 + NADH + H+ (R00209, EC 1.2.1.104). Catalysed by pyruvate dehydrogenase E1 component subunit beta: PDHB (133235685); dihydrolipoyl dehydrogenase: DLD (133246063); pyruvate dehydrogenase E2 component (dihydrolipoyllysine-residue acetyltransferase): DLAT (133261726).
  Succinate semialdehyde <=> Succinate. Succinate semialdehyde + NAD+ + H2O <=> Succinate + NADH + H+ (R00713, EC 1.2.1.24). Catalysed by succinate-semialdehyde dehydrogenase: ALDH5A1 (133236594).
  L-Glutamate <=> 2-Oxoglutarate. L-Glutamate + NAD+ + H2O <=> 2-Oxoglutarate + Ammonia + NADH + H+ (R00243, EC 1.4.1.3). Catalysed by glutamate dehydrogenase (NAD(P)+): GLUD1.
  2-Oxoglutarate <=> Succinyl-CoA. 2-Oxoglutarate + CoA + NAD+ <=> Succinyl-CoA + CO2 + NADH + H+ (R08549, EC 1.2.1.105). Catalysed by 2-oxoglutarate dehydrogenase E1 component: OGDHL (133240590), OGDH (133246291); dihydrolipoyl dehydrogenase: DLD; 2-oxoglutarate dehydrogenase E2 component (dihydrolipoamide succinyltransferase): DLST (133254977).
  L-Glutamate <=> 4-Aminobutanoate. L-Glutamate <=> 4-Aminobutanoate + CO2 (R00261, EC 4.1.1.15). Catalysed by glutamate decarboxylase: 133237418, GAD1 (133258812), GAD2 (133259068).
  L-Glutamate <=> L-Glutamyl-tRNA(Glu). tRNA(Glu) + L-Glutamate + ATP <=> L-Glutamyl-tRNA(Glu) + Diphosphate + AMP (R05578, EC 6.1.1.17). Catalysed by glutamyl-tRNA synthetase: EARS2 (133238390); bifunctional glutamyl/prolyl-tRNA synthetase: EPRS1 (133227593).
  5-Aminolevulinate <=> Porphobilinogen. 2 5-Aminolevulinate <=> Porphobilinogen + 2 H2O (R00036, EC 4.2.1.24). Catalysed by porphobilinogen synthase: ALAD (133253187).
  Porphobilinogen <=> Hydroxymethylbilane. 4 Porphobilinogen + H2O <=> Hydroxymethylbilane + 4 Ammonia (R00084, EC 2.5.1.61). Catalysed by hydroxymethylbilane synthase: HMBS (133261837).
  Isocitrate <=> 2-Oxoglutarate. Isocitrate + NAD+ <=> 2-Oxoglutarate + CO2 + NADH + H+ (R00709, EC 1.1.1.41). Catalysed by isocitrate dehydrogenase (NAD+): IDH3A (133234314), IDH3G (133242796), IDH3B (133259361).
  3-Phospho-D-glycerate <=> 3-Phosphonooxypyruvate. 3-Phospho-D-glycerate + NAD+ <=> 3-Phosphonooxypyruvate + NADH + H+ (R01513, EC 1.1.1.95). Catalysed by D-3-phosphoglycerate dehydrogenase / 2-oxoglutarate reductase: PHGDH (133242871).
  D-Ribose 5-phosphate <=> 5-Phospho-alpha-D-ribose 1-diphosphate. ATP + D-Ribose 5-phosphate <=> AMP + 5-Phospho-alpha-D-ribose 1-diphosphate (R01049, EC 2.7.6.1). Catalysed by ribose-phosphate pyrophosphokinase: PRPS2 (133242005), PRPS1 (133243018), PRPS1L1 (133246782).
  L-Pipecolate <=> (S)-2,3,4,5-Tetrahydropyridine-2-carboxylate. L-Pipecolate + Oxygen <=> (S)-2,3,4,5-Tetrahydropyridine-2-carboxylate + Hydrogen peroxide (R02204, EC 1.5.3.7). Catalysed by sarcosine oxidase / L-pipecolate oxidase: PIPOX (133231884).
  2-Phospho-D-glycerate <=> 3-Phospho-D-glycerate (R01518, EC 5.4.2.11). Catalysed by 2,3-bisphosphoglycerate-dependent phosphoglycerate mutase: PGAM2 (133234975), PGAM1 (133239245), 133252694.
  Homogentisate <=> 4-Maleylacetoacetate. Homogentisate + Oxygen <=> 4-Maleylacetoacetate (R02519, EC 1.13.11.5). Catalysed by homogentisate 1,2-dioxygenase: HGD (133237851).
  4-Maleylacetoacetate <=> 4-Fumarylacetoacetate (R03181, EC 5.2.1.2). Catalysed by maleylacetoacetate isomerase: GSTZ1 (133255033).
  3-Fumarylpyruvate <=> Fumarate + Pyruvate. 3-Fumarylpyruvate + H2O <=> Fumarate + Pyruvate (R01085, EC 3.7.1.5). Catalysed by acylpyruvate hydrolase: FAHD1 (133238089).
  Gentisate aldehyde <=> 2,5-Dihydroxybenzoate. 2,5-Dihydroxybenzoate + Hydrogen peroxide <=> Gentisate aldehyde + Oxygen + H2O (R02657, EC 1.2.3.1). Catalysed by aldehyde oxidase: AOX1 (133226985), 133226993.
  S-(Hydroxymethyl)glutathione <=> S-Formylglutathione. S-(Hydroxymethyl)glutathione + NAD+ <=> S-Formylglutathione + NADH + H+ (R06983, EC 1.1.1.284). Catalysed by S-(hydroxymethyl)glutathione dehydrogenase / alcohol dehydrogenase: ADH5 (133249339).
  5-Methyltetrahydrofolate <=> 5,10-Methylenetetrahydrofolate. 5-Methyltetrahydrofolate + NADP+ <=> 5,10-Methylenetetrahydrofolate + NADPH + H+ (R01224, EC 1.5.1.53). Catalysed by methylenetetrahydrofolate reductase (NADPH): MTHFR (133227782).
  D-Gluconic acid <=> 6-Phospho-D-gluconate. ATP + D-Gluconic acid <=> ADP + 6-Phospho-D-gluconate (R01737, EC 2.7.1.12). Catalysed by gluconokinase: IDNK (133252965).
  Xanthine <=> Urate. Xanthine + NAD+ + H2O <=> Urate + NADH + H+ (R02103, EC 1.17.1.4). Catalysed by xanthine dehydrogenase/oxidase: XDH (133256862).
  Urate <=> 5-Hydroxyisourate. Urate + Oxygen + H2O <=> 5-Hydroxyisourate + Hydrogen peroxide (R02106, EC 1.7.3.3). Catalysed by urate oxidase: 133244375.
  Allantoate <=> (S)-Ureidoglycolate + Urea. Allantoate + H2O <=> (S)-Ureidoglycolate + Urea (R02422, EC 3.5.3.4). Catalysed by allantoicase: ALLC (133253237).
  Ammonia <=> L-Glutamine. ATP + L-Glutamate + Ammonia <=> ADP + Orthophosphate + L-Glutamine (R00253, EC 6.3.1.2). Catalysed by glutamine synthetase: GLUL (133228068).
  1,3,7-Trimethyluric acid <=> 3,6,8-Trimethylallantoin. 1,3,7-Trimethyluric acid + Oxygen + 2 H2O <=> 3,6,8-Trimethylallantoin + CO2 + Hydrogen peroxide (R07981, EC 1.7.3.3). Catalysed by urate oxidase: 133244375.
  3'-Phosphoadenylyl sulfate <=> Adenylyl sulfate. 3'-Phosphoadenylyl sulfate + H2O <=> Adenylyl sulfate + Orthophosphate (R00508, EC 3.1.3.7). Catalysed by 3'(2'), 5'-bisphosphate nucleotidase: BPNT1 (133227596); Golgi-resident PAP phosphatase: BPNT2 (133260444).
  Sulfite <=> Sulfate. Sulfite + Oxygen + H2O <=> Sulfate + Hydrogen peroxide (R00533, EC 1.8.3.1). Catalysed by sulfite oxidase: SUOX (133247726).
  Hydrogen sulfide <=> S-Sulfanylglutathione. Hydrogen sulfide + Glutathione + Quinone <=> S-Sulfanylglutathione + Hydroquinone (R11929, EC 1.8.5.8). Catalysed by eukaryotic sulfide quinone oxidoreductase: SQOR (133254700).
  UDP-glucose <=> UDP-glucuronate. UDP-glucose + H2O + 2 NAD+ <=> UDP-glucuronate + 2 NADH + 2 H+ (R00286, EC 1.1.1.22). Catalysed by UDPglucose 6-dehydrogenase: UGDH (133249466).
  O-Phospho-L-serine <=> L-Serine. O-Phospho-L-serine + H2O <=> L-Serine + Orthophosphate (R00582, EC 3.1.3.3). Catalysed by phosphoserine phosphatase: PSPH (133238552).
  Ethanol <=> Acetaldehyde. Ethanol + NADP+ <=> Acetaldehyde + NADPH + H+ (R00746, EC 1.1.1.2). Catalysed by alcohol dehydrogenase (NADP+): AKR1A1 (133245149).
  Ethanol <=> Acetaldehyde. Ethanol + NAD+ <=> Acetaldehyde + NADH + H+ (R00754, EC 1.1.1.1). Catalysed by S-(hydroxymethyl)glutathione dehydrogenase / alcohol dehydrogenase: ADH5.
  D-Fructose 1-phosphate <=> Glycerone phosphate. D-Fructose 1-phosphate <=> Glycerone phosphate + D-Glyceraldehyde (R02568, EC 4.1.2.13). Catalysed by fructose-bisphosphate aldolase, class I: ALDOC, ALDOA, ALDOB.
  alpha-D-Glucose <=> beta-D-Glucose (R01602, EC 5.1.3.3). Catalysed by aldose 1-epimerase: GALM (133256903).
  D-Glucono-1,5-lactone <=> D-Gluconic acid. D-Glucono-1,5-lactone + H2O <=> D-Gluconic acid (R01519, EC 3.1.1.17). Catalysed by gluconolactonase: RGN (133243245).
  beta-D-Glucose <=> beta-D-Glucose 6-phosphate. ATP + beta-D-Glucose <=> ADP + beta-D-Glucose 6-phosphate (R01600, EC 2.7.1.1, 2.7.1.2). Catalysed by hexokinase: HK1 (133240422), HKDC1 (133240423), HK3 (133251060), HK2 (133256780); glucokinase: GCK (133246300).
  alpha-D-Glucose <=> alpha-D-Glucose 6-phosphate. ATP + alpha-D-Glucose <=> ADP + alpha-D-Glucose 6-phosphate (R01786, EC 2.7.1.1, 2.7.1.2). Catalysed by hexokinase: HK1, HKDC1, HK3, HK2; glucokinase: GCK.
  D-Glucose 1-phosphate <=> alpha-D-Glucose 6-phosphate (R00959, EC 5.4.2.2). Catalysed by phosphoglucomutase: PGM1 (133244478).
  Butanoyl-CoA <=> Crotonoyl-CoA. Butanoyl-CoA + FAD <=> FADH2 + Crotonoyl-CoA (R01175, EC 1.3.8.1). Catalysed by butyryl-CoA dehydrogenase: ACADS (133228953).
  Benzoyl phosphate <=> Benzoate. Benzoyl phosphate + H2O <=> Benzoate + Orthophosphate (R01421, EC 3.6.1.7). Catalysed by acylphosphatase: ACYP1 (133254985).
  Pyridoxal <=> 4-Pyridoxate. Pyridoxal + Oxygen + H2O <=> 4-Pyridoxate + Hydrogen peroxide (R01709, EC 1.2.3.1). Catalysed by aldehyde oxidase: AOX1, 133226993.
  Pyridoxamine <=> Pyridoxal. Pyridoxamine + H2O + Oxygen <=> Pyridoxal + Ammonia + Hydrogen peroxide (R01710, EC 1.4.3.5). Catalysed by pyridoxamine 5'-phosphate oxidase: PNPO (133232298).
  Pyridoxine <=> Pyridoxal. Pyridoxine + Oxygen <=> Pyridoxal + Hydrogen peroxide (R01711, EC 1.4.3.5). Catalysed by pyridoxamine 5'-phosphate oxidase: PNPO.
  L-Threonine <=> Glycine. L-Threonine <=> Glycine + Acetaldehyde (R00751, EC 4.1.2.48). Catalysed by threonine aldolase: 133232809.
  epsilon-Caprolactone <=> 6-Hydroxyhexanoic acid. epsilon-Caprolactone + H2O <=> 6-Hydroxyhexanoic acid (R03751, EC 3.1.1.17). Catalysed by gluconolactonase: RGN.
  6-Hydroxyhexanoic acid <=> Adipate semialdehyde. 6-Hydroxyhexanoic acid + NADP+ <=> Adipate semialdehyde + NADPH + H+ (R05231, EC 1.1.1.2). Catalysed by alcohol dehydrogenase (NADP+): AKR1A1.
  3-Hydroxy-3-(4-methylpent-3-en-1-yl)glutaryl-CoA <=> 7-Methyl-3-oxo-6-octenoyl-CoA. 3-Hydroxy-3-(4-methylpent-3-en-1-yl)glutaryl-CoA <=> 7-Methyl-3-oxo-6-octenoyl-CoA + Acetate (R08090, EC 4.1.3.4). Catalysed by hydroxymethylglutaryl-CoA lyase: HMGCL (133233528), HMGCLL1 (133236049).
  3-Hydroxy-5-methylhex-4-enoyl-CoA <=> 5-Methyl-3-oxo-4-hexenoyl-CoA. 3-Hydroxy-5-methylhex-4-enoyl-CoA + NAD+ <=> 5-Methyl-3-oxo-4-hexenoyl-CoA + NADH + H+ (R08094, EC 1.1.1.35). Catalysed by 3-hydroxyacyl-CoA dehydrogenase: HADH.
  O-Phospho-L-serine <=> 3-Phosphonooxypyruvate. O-Phospho-L-serine + 2-Oxoglutarate <=> 3-Phosphonooxypyruvate + L-Glutamate (R04173, EC 2.6.1.52). Catalysed by phosphoserine aminotransferase: PSAT1 (133252730).
  Chloroacetaldehyde <=> Chloroacetic acid. Chloroacetaldehyde + NAD+ + H2O <=> Chloroacetic acid + NADH + H+ (R05286, EC 1.2.1.3). Catalysed by aldehyde dehydrogenase (NAD+): ALDH3A2.
  trans-3-Chloro-2-propene-1-ol <=> trans-3-Chloroallyl aldehyde. trans-3-Chloro-2-propene-1-ol + NAD+ <=> trans-3-Chloroallyl aldehyde + NADH + H+ (R05233, EC 1.1.1.1). Catalysed by S-(hydroxymethyl)glutathione dehydrogenase / alcohol dehydrogenase: ADH5.
  trans-3-Chloroallyl aldehyde <=> trans-3-Chloroacrylic acid. trans-3-Chloroallyl aldehyde + H2O <=> trans-3-Chloroacrylic acid + 2 H+ (R05237, EC 1.2.1.3). Catalysed by aldehyde dehydrogenase (NAD+): ALDH3A2.
  cis-3-Chloro-2-propene-1-ol <=> cis-3-Chloroallyl aldehyde. cis-3-Chloro-2-propene-1-ol + NAD+ <=> cis-3-Chloroallyl aldehyde + NADH + H+ (R05234, EC 1.1.1.1). Catalysed by S-(hydroxymethyl)glutathione dehydrogenase / alcohol dehydrogenase: ADH5.
  cis-3-Chloroallyl aldehyde <=> cis-3-Chloroacrylic acid. cis-3-Chloroallyl aldehyde + H2O <=> cis-3-Chloroacrylic acid + 2 H+ (R05238, EC 1.2.1.3). Catalysed by aldehyde dehydrogenase (NAD+): ALDH3A2.
  Phenylacetaldehyde <=> Phenylacetic acid. Phenylacetaldehyde + NAD+ + H2O <=> Phenylacetic acid + NADH + H+ (R02536, EC 1.2.1.5). Catalysed by aldehyde dehydrogenase (NAD(P)+): ALDH3A1, 133241547, ALDH3B1.
  Phenylacetaldehyde <=> Phenylacetic acid. Phenylacetaldehyde + NADP+ + H2O <=> Phenylacetic acid + NADPH + H+ (R02537, EC 1.2.1.5). Catalysed by aldehyde dehydrogenase (NAD(P)+): ALDH3A1, 133241547, ALDH3B1.
  1-Hydroxymethylnaphthalene <=> 1-Naphthaldehyde. 1-Hydroxymethylnaphthalene + NAD+ <=> 1-Naphthaldehyde + NADH + H+ (R06917, EC 1.1.1.1). Catalysed by S-(hydroxymethyl)glutathione dehydrogenase / alcohol dehydrogenase: ADH5.
  (2-Naphthyl)methanol <=> 2-Naphthaldehyde. (2-Naphthyl)methanol + NAD+ <=> 2-Naphthaldehyde + NADH + H+ (R06927, EC 1.1.1.1). Catalysed by S-(hydroxymethyl)glutathione dehydrogenase / alcohol dehydrogenase: ADH5.
  2,4-Diamino-6-nitrotoluene <=> 4-Acetamido-2-amino-6-nitrotoluene. 2,4-Diamino-6-nitrotoluene + Acetyl-CoA <=> 4-Acetamido-2-amino-6-nitrotoluene + CoA (R08036, EC 2.3.1.5). Catalysed by arylamine N-acetyltransferase: 133240076.

Other genes on the map
  AMACR (133233697): alpha-methylacyl-CoA racemase [K01796; EC 5.1.99.4]
  FUOM (133239605): L-fucose mutarotase [K02431; EC 5.1.3.29]

This pathway is Microbial metabolism in diverse environments - Bos javanicus (banteng).
KEGG pathway bjv01120
Class: Pathway map

Modules complete in this genome
  Pentose phosphate pathway, oxidative phase, glucose-6P => ribulose-5P (M00006)
  Pentose phosphate pathway, non-oxidative phase, fructose-6P => ribose-5P (M00007)
